Transport [m, mm] in Saccharomyces cerevisiae S288C
Subsystem of The Consensus Genome-Scale Metabolic Model of Yeast (hongzhonglu/digital_cell_course), a genome-scale metabolic model of Saccharomyces cerevisiae S288C. It holds 4 reactions and 2 genes.

1. H+ transport, mitochondrion-mitochondrial membrane (r_3957)
   H+ [mitochondrion] ⇌ H+ [mitochondrial membrane]

2. glycerol 3-phosphate transport, mitochondrion-mitochondrial membrane (r_3958)
   glycerol 3-phosphate [mitochondrion] ⇌ glycerol 3-phosphate [mitochondrial membrane]

3. phosphate transport, mitochondrion-mitochondrial membrane (r_3961)
   phosphate [mitochondrion] ⇌ phosphate [mitochondrial membrane]
   Genes: PIC2 [YER053C] or MIR1 [YJR077C]

4. diphosphate transport, mitochondrion-mitochondrial membrane (r_3962)
   diphosphate [mitochondrion] ⇌ diphosphate [mitochondrial membrane]

Genes: PIC2, MIR1